Model Exported from COBRA Toolbox (hongzhonglu/yeast_GEM_multi_omics_analysis): Thiamine metabolism
Organism: Saccharomyces cerevisiae S288C
11 reactions and 6 genes.

1. 4-amino-5-hydroxymethyl-2-methylpyrimidine synthetase
   5'-phosphoribosyl-5-aminoimidazole -> 4-amino-5-hydroxymethyl-2-methylpyrimidine + glycolaldehyde + H+ + phosphate  (cytoplasm)
   Genes: THI5 [YFL058W]
   Note: model.S(601,2491) curated (PR #222)

2. hydroxymethylpyrimidine kinase (ATP)
   4-amino-5-hydroxymethyl-2-methylpyrimidine + ATP -> 4-amino-2-methyl-5-phosphomethylpyrimidine + ADP + H+  (cytoplasm)
   Genes: THI20 [YOL055C] or THI21 [YPL258C] or THI22 [YPR121W]

3. phosphomethylpyrimidine kinase
   4-amino-2-methyl-5-phosphomethylpyrimidine + ATP -> 4-amino-2-methyl-5-diphosphomethylpyrimidine + ADP  (cytoplasm)
   Genes: THI20 [YOL055C] or THI21 [YPL258C] or THI22 [YPR121W]

4. thiamine-phosphate diphosphorylase
   4-amino-2-methyl-5-diphosphomethylpyrimidine + 4-methyl-5-(2-phosphonooxyethyl)thiazole + H+ -> diphosphate + TMP  (cytoplasm)
   Genes: THI6 [YPL214C]

5. thiamin phosphatase
   H2O + TMP -> phosphate + thiamine  (cytoplasm)
   Genes: DIA3 [YDL024C]

6. thiaminase
   H2O + thiamine -> 4-amino-5-hydroxymethyl-2-methylpyrimidine + 5-(2-hydroxyethyl)-4-methylthiazole + H+  (cytoplasm)

7. hydroxyethylthiazole kinase
   5-(2-hydroxyethyl)-4-methylthiazole + ATP -> 4-methyl-5-(2-phosphonooxyethyl)thiazole + ADP + H+  (cytoplasm)
   Genes: THI6 [YPL214C]

8. thiamine-phosphate kinase
   ATP + TMP -> ADP + TDP  (cytoplasm)

9. thiamine phosphate synthase
   4-amino-2-methyl-5-diphosphomethylpyrimidine + 2 H+ + 2-(2-carboxy-4-methylthiazol-5-yl)ethyl phosphate <-> CO2 + diphosphate + TMP  (cytoplasm)
   Genes: THI6 [YPL214C]
   Note: New rxns from databases curation (PR #304)

10. thiazole phosphate synthesis (ribose 5-phosphate)
   H+ + L-cysteine + L-glycine + O-acetyl-L-homoserine + ribose-5-phosphate -> 4-methyl-5-(2-phosphonooxyethyl)thiazole + acetate + ammonium + CO2 + gamma-aminobutyrate + 3 H2O + pyruvate  (cytoplasm)

11. thiazole phosphate synthesis (xylulose 5-phosphate)
   D-xylulose 5-phosphate + H+ + L-cysteine + L-glycine + O-acetyl-L-homoserine -> 4-methyl-5-(2-phosphonooxyethyl)thiazole + acetate + ammonium + CO2 + gamma-aminobutyrate + 3 H2O + pyruvate  (cytoplasm)

Genes: THI6, THI20, THI21, THI22, THI5, DIA3